One subsystem of bsubtilis (hollowjellyfish0405/GEM-Analysis-gapseq-AlphaGEM-Zebrafish), a genome-scale metabolic model of an organism or community that the file does not name: 41 reactions and 5 genes.

1. Succinyl-CoA:acetyl-CoA C-acyltransferase, EC 2.3.1.9, 2.3.1.16
   CoA + 3-Oxoadipyl-CoA -> Acetyl-CoA + Succinyl-CoA  (cytosol)
   Genes: (sp_O32177_O32177 and sp_P45855_P45855) or sp_O07618_O07618

2. acetyl-CoA:propanoyl-CoA 2-C-acetyltransferase, EC 2.3.1.9, 2.3.1.16
   Acetyl-CoA + Propionyl-CoA <-> CoA + 2-Methylacetoacetyl-CoA  (cytosol)
   Genes: (sp_O32177_O32177 and sp_P45855_P45855) or sp_O07618_O07618

3. butanoyl-CoA:acetyl-CoA C-butanoyltransferase, EC 2.3.1.9, 2.3.1.16
   Acetyl-CoA + Butyryl-CoA <-> CoA + 3-Oxohexanoyl-CoA  (cytosol)
   Genes: (sp_O32177_O32177 and sp_P45855_P45855) or sp_O07618_O07618

4. (S)-Hydroxyhexanoyl-CoA:NAD+ oxidoreductase, EC 1.1.1.35
   NAD + (S)-Hydroxyhexanoyl-CoA <-> H+ + NADH + 3-Oxohexanoyl-CoA  (cytosol)
   Genes: sp_O32178_O32178

5. Octanoyl-CoA:acetyl-CoA C-acyltransferase, EC 2.3.1.9, 2.3.1.16
   Acetyl-CoA + Octanoyl-CoA <-> CoA + 3-Oxodecanoyl-CoA  (cytosol)
   Genes: (sp_O32177_O32177 and sp_P45855_P45855) or sp_O07618_O07618

6. (S)-Hydroxydecanoyl-CoA:NAD+ oxidoreductase, EC 1.1.1.35
   NAD + (S)-Hydroxydecanoyl-CoA <-> H+ + NADH + 3-Oxodecanoyl-CoA  (cytosol)
   Genes: sp_O32178_O32178

7. myristoyl-CoA:acetylCoA C-myristoyltransferase, EC 2.3.1.9, 2.3.1.16
   Acetyl-CoA + Myristoyl-CoA <-> CoA + 3-Oxopalmitoyl-CoA  (cytosol)
   Genes: (sp_O32177_O32177 and sp_P45855_P45855) or sp_O07618_O07618

8. (S)-3-Hydroxyhexadecanoyl-CoA:NAD+ oxidoreductase, EC 1.1.1.35
   NAD + (S)-3-Hydroxyhexadecanoyl-CoA <-> H+ + NADH + 3-Oxopalmitoyl-CoA  (cytosol)
   Genes: sp_O32178_O32178

9. Decanoyl-CoA:acetyl-CoA C-acyltransferase, EC 2.3.1.9, 2.3.1.16
   Acetyl-CoA + Decanoyl-CoA <-> CoA + 3-Oxododecanoyl-CoA  (cytosol)
   Genes: (sp_O32177_O32177 and sp_P45855_P45855) or sp_O07618_O07618

10. (S)-3-Hydroxydodecanoyl-CoA:NAD+ oxidoreductase, EC 1.1.1.35
   NAD + (S)-3-Hydroxydodecanoyl-CoA <-> H+ + NADH + 3-Oxododecanoyl-CoA  (cytosol)
   Genes: sp_O32178_O32178

11. Hexanoyl-CoA:acetyl-CoA C-acyltransferase, EC 2.3.1.9, 2.3.1.16
   Acetyl-CoA + Hexanoyl-CoA <-> CoA + 3-Oxooctanoyl-CoA  (cytosol)
   Genes: (sp_O32177_O32177 and sp_P45855_P45855) or sp_O07618_O07618

12. (S)-Hydroxyoctanoyl-CoA:NAD+ oxidoreductase, EC 1.1.1.35
   NAD + (S)-Hydroxyoctanoyl-CoA <-> H+ + NADH + 3-Oxooctanoyl-CoA  (cytosol)
   Genes: sp_O32178_O32178

13. rxn03796, EC 2.3.1.9, 2.3.1.16
   CoA + Benzoyl acetyl-CoA <-> H+ + Acetyl-CoA + Benzoyl-CoA  (cytosol)
   Genes: (sp_O32177_O32177 and sp_P45855_P45855) or sp_O07618_O07618

14. Acyl-CoA:acetyl-CoA C-acyltransferase, EC 2.3.1.9, 2.3.1.16
   Acetyl-CoA + Acyl-CoA <-> CoA + 3-Oxoacyl-CoA  (cytosol)
   Genes: (sp_O32177_O32177 and sp_P45855_P45855) or sp_O07618_O07618

15. (3S)-3-Hydroxyacyl-CoA:NAD+ oxidoreductase, EC 1.1.1.35
   NAD + (S)-3-Hydroxyacyl-CoA <-> H+ + NADH + 3-Oxoacyl-CoA  (cytosol)
   Genes: sp_O32178_O32178

16. Lauroyl-CoA:acetyl-CoA C-acyltransferase, EC 2.3.1.9, 2.3.1.16
   Acetyl-CoA + Lauroyl-CoA <-> CoA + 3-Oxotetradecanoyl-CoA  (cytosol)
   Genes: (sp_O32177_O32177 and sp_P45855_P45855) or sp_O07618_O07618

17. (S)-3-Hydroxytetradecanoyl-CoA:NAD+ oxidoreductase, EC 1.1.1.35
   H+ + NADH + 3-Oxotetradecanoyl-CoA -> NAD + (S)-3-Hydroxytetradecanoyl-CoA  (cytosol)
   Genes: sp_O32178_O32178

18. rxn07681, EC 2.3.1.9, 2.3.1.16
   Acetyl-CoA + OPC6-CoA <-> CoA + 3-Oxo-OPC8-CoA  (cytosol)
   Genes: (sp_O32177_O32177 and sp_P45855_P45855) or sp_O07618_O07618

19. rxn07680, EC 1.1.1.35
   NAD + 3-Hydroxy-OPC8-CoA <-> H+ + NADH + 3-Oxo-OPC8-CoA  (cytosol)
   Genes: sp_O32178_O32178

20. rxn07685, EC 2.3.1.9, 2.3.1.16
   Acetyl-CoA + OPC4-CoA <-> CoA + 3-Oxo-OPC6-CoA  (cytosol)
   Genes: (sp_O32177_O32177 and sp_P45855_P45855) or sp_O07618_O07618

21. rxn07684, EC 1.1.1.35
   NAD + 3-Hydroxy-OPC6-CoA <-> H+ + NADH + 3-Oxo-OPC6-CoA  (cytosol)
   Genes: sp_O32178_O32178

22. rxn07689, EC 2.3.1.9, 2.3.1.16
   Acetyl-CoA + (+)-7-Isojasmonic acid CoA <-> CoA + 3-Oxo-OPC4-CoA  (cytosol)
   Genes: (sp_O32177_O32177 and sp_P45855_P45855) or sp_O07618_O07618

23. rxn07688, EC 1.1.1.35
   NAD + 3-Hydroxy-OPC4-CoA <-> H+ + NADH + 3-Oxo-OPC4-CoA  (cytosol)
   Genes: sp_O32178_O32178

24. rxn07727, EC 2.3.1.9, 2.3.1.16
   Acetyl-CoA + (4Z,7Z,10Z,13Z,16Z,19Z)-Docosahexaenoyl-CoA <-> CoA + (6Z,9Z,12Z,15Z,18Z,21Z)-3-Oxotetracosahexa-6,9,12,15,18,21-enoyl-CoA  (cytosol)
   Genes: (sp_O32177_O32177 and sp_P45855_P45855) or sp_O07618_O07618

25. rxn07743, EC 2.3.1.9, 2.3.1.16
   Acetyl-CoA + (4Z,7Z,10Z,13Z,16Z)-Docosapentaenoyl-CoA <-> CoA + (6Z,9Z,12Z,15Z,18Z)-3-Oxotetracosapenta-6,9,12,15,18-enoyl-CoA  (cytosol)
   Genes: (sp_O32177_O32177 and sp_P45855_P45855) or sp_O07618_O07618

26. 7-methyl-3-oxo-6-octenoyl-CoA:acetyl-CoA C-acyltransferase, EC 2.3.1.9, 2.3.1.16
   CoA + 7-Methyl-3-oxo-6-octenoyl-CoA <-> Acetyl-CoA + 5-Methylhex-4-enoyl-CoA  (cytosol)
   Genes: (sp_O32177_O32177 and sp_P45855_P45855) or sp_O07618_O07618

27. 3-methylcrotonyl-CoA:acetyl-CoA C-acyltransferase, EC 2.3.1.9, 2.3.1.16
   CoA + 5-Methyl-3-oxo-4-hexenoyl-CoA <-> H+ + Acetyl-CoA + Dimethylacryloyl-CoA  (cytosol)
   Genes: (sp_O32177_O32177 and sp_P45855_P45855) or sp_O07618_O07618

28. (S)-3-Hydroxybutanoyl-CoA:NAD+ oxidoreductase, EC 1.1.1.35
   NAD + (S)-3-Hydroxybutyryl-CoA <-> H+ + NADH + Acetoacetyl-CoA  (cytosol)
   Genes: sp_O32178_O32178

29. 3alpha,7alpha,24-trihydroxy-5beta-cholestanoyl-CoA:NAD+ oxidoreductase, EC 1.1.1.35
   NAD + 3alpha,7alpha,24-Trihydroxy-5beta-cholestanoyl-CoA <-> H+ + NADH + 3alpha,7alpha-Dihydroxy-5beta-24-oxocholestanoyl-CoA  (cytosol)
   Genes: sp_O32178_O32178

30. acetyl-CoA C-acyltransferase, putative / 3-ketoacyl-CoA thiolase, putative, EC 2.3.1.9, 2.3.1.16
   CoA + 3alpha,7alpha-Dihydroxy-5beta-24-oxocholestanoyl-CoA -> Propionyl-CoA + Chenodeoxyglycocholoyl-CoA  (cytosol)
   Genes: (sp_O32177_O32177 and sp_P45855_P45855) or sp_O07618_O07618

31. 3alpha,7alpha,12alpha-trihydroxy-5beta-cholanoyl-CoA:propanoyl-CoA C-acyltransferase, EC 2.3.1.176, 2.3.1.154
   Propionyl-CoA + Choloyl-CoA <-> CoA + 3alpha,7alpha,12alpha-Trihydroxy-5beta-24-oxocholestanoyl-CoA  (cytosol)
   Genes: sp_O32177_O32177

32. 3alpha,7alpha,12alpha,24-tetrahydroxy-5beta-cholestanoyl-CoA:NAD+ oxidoreductase, EC 1.1.1.35
   NAD + 3alpha,7alpha,12alpha,24-Tetrahydroxy-5beta-cholestanoyl-CoA <-> H+ + NADH + 3alpha,7alpha,12alpha-Trihydroxy-5beta-24-oxocholestanoyl-CoA  (cytosol)
   Genes: sp_O32178_O32178

33. 3alpha,7alpha,12alpha,24-tetrahydroxy-5beta-cholestanoyl-CoA:NAD+ oxidoreductase, EC 1.1.1.35
   NAD + (24R,25R)-3alpha,7alpha,12alpha,24-Tetrahydroxy-5beta-cholestan-26- oyl-CoA <-> H+ + NADH + 3alpha,7alpha,12alpha-Trihydroxy-5beta-24-oxocholestanoyl-CoA  (cytosol)
   Genes: sp_O32178_O32178

34. 4,8,12-Trimethyltridecanoyl-CoA:propanoyl-CoA C2-4,8,12-trimethyltridecanoyltransferase, EC 2.3.1.176, 2.3.1.154
   Propionyl-CoA + 4,8,12-Trimethyltridecanoyl-CoA <-> CoA + 3-Oxopristanoyl-CoA  (cytosol)
   Genes: sp_O32177_O32177

35. Propanoyl-CoA:acetyl-CoA C-acyltransferase, EC 2.3.1.176, 2.3.1.154
   Propionyl-CoA + Chenodeoxycholoyl-CoA <-> CoA + 3alpha,7alpha-Dihydroxy-5beta-24-oxocholestanoyl-CoA  (cytosol)
   Genes: sp_O32177_O32177

36. (3S)-3-Hydroxyacyl-CoA:NAD+ oxidoreductase, EC 1.1.1.35
   NAD + (Hydroxymethylphenyl)succinyl-CoA <-> H+ + NADH + Benzoylsuccinyl-CoA  (cytosol)
   Genes: sp_O32178_O32178

37. (S)-3-hydroxyacyl-CoA:NAD+ oxidoreductase, EC 1.1.1.35
   H+ + NADH + 3-Oxoadipyl-CoA -> NAD + (3S)-3-Hydroxyadipyl-CoA  (cytosol)
   Genes: sp_O32178_O32178 or sp_P45856_P45856

38. 3-hydroxy-5-methylhex-4-enoyl-CoA:NAD+ oxidoreductase, EC 1.1.1.35
   NAD + 3-Hydroxy-5-methylhex-4-enoyl-CoA <-> H+ + NADH + 5-Methyl-3-oxo-4-hexenoyl-CoA  (cytosol)
   Genes: sp_O32178_O32178

39. 3-hydroxyacyl-CoA dehydrogenase (3-oxooctadecanoyl-CoA), EC 1.1.1.35
   NAD + (S)-3-Hydroxyoctadecanoyl-CoA -> H+ + NADH + 3-Oxostearoyl-CoA  (cytosol)
   Genes: sp_O32178_O32178

40. 3-ketoacyl-CoA thiolase, EC 2.3.1.9, 2.3.1.16
   CoA + 3-Oxostearoyl-CoA -> H+ + Acetyl-CoA + Palmitoyl-CoA  (cytosol)
   Genes: (sp_O32177_O32177 and sp_P45855_P45855) or sp_O07618_O07618

41. 3-Hydroxy-2-methylpropanoate:NAD+ oxidoreductase, EC 1.1.1.35
   NAD + (2R)-3-hydroxy-2-methylpropanoate <-> H+ + NADH + (2S)-2-methyl-3-oxopropanoate  (cytosol)
   Genes: sp_O32178_O32178

Genes: sp_O32177_O32177, sp_P45855_P45855, sp_O07618_O07618, sp_O32178_O32178, sp_P45856_P45856

Subsystem: cholesterol degradation to androstenedione I (cholesterol oxidase)